NT5014 (franciscozorrilla/melanie_screen_GEMs): Nucleotide Metabolism
Organism: an organism or community that the file does not name
4 reactions and 4 genes.
The model file names no subsystems; reactions are grouped by the subsystem or pathway that their identifiers have in BiGG, VMH, KEGG or MetaCyc, so a group may be only a fragment of its pathway.

1. Adenylate kinase (Inorganic triphosphate) (ADK2), EC 2.7.4.3
   AMP + Inorganic triphosphate ⇌ ADP + Diphosphate  (cytosol)
   Genes: NZ_DS499577_1_760

2. CMP deaminase (CMPDAi), EC 3.5.4.12
   CMP + H+ + H2O → Ammonium + UMP  (cytosol)
   Genes: NZ_DS499577_1_16

3. CTP synthase  NH3 (CTPS1), EC 6.3.4.2
   ATP + Ammonium + UTP → ADP + CTP + 2 H+ + Phosphate  (cytosol)
   Genes: NZ_DS499579_1_75

4. 5-Methylcytosine aminohydrolase (MCSNAH), EC 3.5.4.1
   H+ + H2O + 5-Methylcytosine ⇌ Ammonium + Thymine  (cytosol)
   Genes: NZ_DS499580_1_316

Genes: NZ_DS499577_1_760, NZ_DS499577_1_16, NZ_DS499579_1_75, NZ_DS499580_1_316